Cardiolipin Biosynthesis CL(i-12:0/i-16:0/i-17:0/i-16:0) (SMP0052561, PW053469)

Organism: Homo sapiens
Category: Disease

Description:
Cardiolipin (CL) is an important component of the inner mitochondrial membrane where it constitutes about 20% of the total lipid composition. It is essential for the optimal function of numerous enzymes that are involved in mitochondrial energy metabolism. (Wikipedia) Cardiolipin biosynthesis occurs mainly in the mitochondria, but there also exists an alternative synthesis route for CDP-diacylglycerol that takes place in the endoplasmic reticulum. This second route may supplement this pathway. All membrane-localized enzymes are coloured dark green in the image. First, dihydroxyacetone phosphate (or glycerone phosphate) from glycolysis is used by the cytosolic enzyme glycerol-3-phosphate dehydrogenase [NAD(+)] to synthesize sn-glycerol 3-phosphate. Second, the mitochondrial outer membrane enzyme glycerol-3-phosphate acyltransferase esterifies an acyl-group to the sn-1 position of sn-glycerol 3-phosphate to form 1-acyl-sn-glycerol 3-phosphate (lysophosphatidic acid or LPA). Third, the enzyme 1-acyl-sn-glycerol-3-phosphate acyltransferase converts LPA into phosphatidic acid (PA or 1,2-diacyl-sn-glycerol 3-phosphate) by esterifying an acyl-group to the sn-2 position of the glycerol backbone. PA is then transferred to the inner mitochondrial membrane to continue cardiolipin synthesis. Fourth, magnesium-dependent phosphatidate cytidylyltransferase catalyzes the conversion of PA into CDP-diacylglycerol. Fifth, CDP-diacylglycerol--glycerol-3-phosphate 3-phosphatidyltransferase synthesizes phosphatidylglycerophosphate (PGP). Sixth, phosphatidylglycerophosphatase and protein-tyrosine phosphatase dephosphorylates PGP to form phosphatidylglycerol (PG). Last, cardiolipin synthase catalyzes the synthesis of cardiolipin by transferring a phosphatidyl group from a second CDP-diacylglycerol to PG. It requires a divalent metal cation cofactor. Newly synthesized cardiolipins undergo remodeling, a process carried out by the enzyme tafazzin. A mutated tafazzin gene disrupts this post-synthetic remodeling and causes Barth syndrome (BTHS), an X-linked human disease (PMID: 16973164). BTHS patients seem to lack acyl specificity and consequently, many potential cardiolipin species can exist (PMID: 16226238).

Proteins:
Phosphatidate cytidylyltransferase 2 (CDS2, O95674); Cardiolipin synthase (CRLS1, Q9UJA2); CDP-diacylglycerol--glycerol-3-phosphate 3-phosphatidyltransferase, mitochondrial (PGS1, Q32NB8); Glycerol-3-phosphate acyltransferase 1, mitochondrial (GPAM, Q9HCL2); Glycerol-3-phosphate dehydrogenase [NAD(+)], cytoplasmic (GPD1, P21695); Phosphatidylglycerophosphatase and protein-tyrosine phosphatase 1 (PTPMT1, Q8WUK0); 1-acyl-sn-glycerol-3-phosphate acyltransferase epsilon (AGPAT5, Q9NUQ2)

Metabolites:
CDP-DG(i-12:0/i-16:0); CDP-DG(i-17:0/i-16:0); CL(i-12:0/i-16:0/i-17:0/i-16:0); Coenzyme A; Cytidine monophosphate; Cytidine triphosphate; Dihydroxyacetone phosphate; Glycerol 3-phosphate; Hydrogen Ion; Isododecanoyl-CoA; Isohexadecanoyl-CoA; LPA(i-12:0/0:0); NAD; NADH; PA(i-12:0/i-16:0); PG(i-12:0/i-16:0); PGP(i-12:0/i-16:0); Phosphate; Pyrophosphate; Water

Reactions and transport:
1. NADH + Dihydroxyacetone phosphate + Hydrogen Ion => NAD + Glycerol 3-phosphate; catalyst: Glycerol-3-phosphate dehydrogenase [NAD(+)], cytoplasmic (GPD1)
2. Isododecanoyl-CoA + Glycerol 3-phosphate => Coenzyme A + LPA(i-12:0/0:0); catalyst: Glycerol-3-phosphate acyltransferase 1, mitochondrial (GPAM)
3. LPA(i-12:0/0:0) + Isohexadecanoyl-CoA => Coenzyme A + PA(i-12:0/i-16:0); catalyst: 1-acyl-sn-glycerol-3-phosphate acyltransferase epsilon (AGPAT5)
4. Cytidine triphosphate + PA(i-12:0/i-16:0) => CDP-DG(i-12:0/i-16:0) + Pyrophosphate; catalyst: Phosphatidate cytidylyltransferase 2 (CDS2); EC 2.7.7.41
5. CDP-DG(i-12:0/i-16:0) + Glycerol 3-phosphate => Cytidine monophosphate + PGP(i-12:0/i-16:0); catalyst: CDP-diacylglycerol--glycerol-3-phosphate 3-phosphatidyltransferase, mitochondrial (PGS1); EC 2.7.8.5
6. Water + PGP(i-12:0/i-16:0) => PG(i-12:0/i-16:0) + Phosphate; catalyst: Phosphatidylglycerophosphatase and protein-tyrosine phosphatase 1 (PTPMT1)
7. CDP-DG(i-17:0/i-16:0) + PG(i-12:0/i-16:0) => Cytidine monophosphate + CL(i-12:0/i-16:0/i-17:0/i-16:0); catalyst: Cardiolipin synthase (CRLS1)

Linked pathways:
Glycolysis via Dihydroxyacetone phosphate

References:
PMID 16678169, PMID 21173190, PMID 22409430, PMID 18238778, PMID 16460752, PMID 24549054, PMID 7772607, PMID 14702039, PMID 17974005